One subsystem of AGORA2 Bacillus wiedmannii BAG2X1 2, a genome-scale metabolic model of Bacillus wiedmannii BAG2X1 2, version 2.01: 16 reactions and 18 genes.

1. 4-amino-5-hydroxymethyl-2-methylpyrimidine synthetase
   5-amino-1-(5-phospho-D-ribosyl)imidazole + H2O -> 4-Amino-5-hydroxymethyl-2-methylpyrimidine + glycolaldehyde + 0.5 O2 + phosphate  (cytosol)
   Genes: Bacillus_wiedmannii_BAG2X1_2__.RAST.CDS.355

2. hydroxymethylpyrimidine kinase (ATP), EC 2.7.1.49
   4-Amino-5-hydroxymethyl-2-methylpyrimidine + ATP -> 4-Amino-2-methyl-5-phosphomethylpyrimidine + ADP + H+  (cytosol)
   Genes: Bacillus_wiedmannii_BAG2X1_2__.RAST.CDS.5188

3. phosphomethylpyrimidine kinase, EC 2.7.4.7
   4-Amino-2-methyl-5-phosphomethylpyrimidine + ATP -> 2-Methyl-4-amino-5-hydroxymethylpyrimidine diphosphate + ADP  (cytosol)
   Genes: Bacillus_wiedmannii_BAG2X1_2__.RAST.CDS.5188

4. thiamine-phosphate diphosphorylase, EC 2.5.1.3
   2-Methyl-4-amino-5-hydroxymethylpyrimidine diphosphate + 4-Methyl-5-(2-phosphoethyl)-thiazole + H+ -> Diphosphate + Thiamin monophosphate  (cytosol)
   Genes: Bacillus_wiedmannii_BAG2X1_2__.RAST.CDS.5493

5. thiamine-phosphate kinase, EC 2.7.4.16
   ATP + Thiamin monophosphate -> ADP + Thiamine diphosphate  (cytosol)

6. Thiamine-phosphate diphosphorylase
   2-Methyl-4-amino-5-hydroxymethylpyrimidine diphosphate + 4-Methyl-5-[2-(phosphonooxy)ethyl]-1,3-thiazole-2-carboxylate + 2 H+ <-> CO2 + Diphosphate + Thiamin monophosphate  (cytosol)
   Genes: 1053180.3.5422_5.peg

7. 4-amino-2-methyl-5-phosphomethylpyrimidine synthetase
   5-amino-1-(5-phospho-D-ribosyl)imidazole + H2O + NAD+ -> 4-Amino-2-methyl-5-phosphomethylpyrimidine + 2 Formate + 3 H+ + NADH  (cytosol)

8. 4-amino-2-methyl-5-phosphomethylpyrimidine synthetase
   5-amino-1-(5-phospho-D-ribosyl)imidazole + S-Adenosyl-L-methionine -> 4-Amino-2-methyl-5-phosphomethylpyrimidine + carbon monoxide + 5-Deoxyadenosine + Formate + 2 H+ + L-methionine  (cytosol)
   Genes: 1053180.3.348_16.peg

9. Glycine oxidase, EC 1.4.3.19
   Glycine + O2 -> Hydrogen peroxide + Iminoglycine  (cytosol)
   Genes: 1053180.3.5122.peg

10. Thiazole synthase
   1-deoxy-D-xylulose 5-phosphate + Iminoglycine + Thiocarboxy-[ThiS protein] <-> 2-[(2R,5Z)-2-Carboxy-4-methylthiazol-5(2H)-ylidene]ethyl phosphate + 2 H2O + H+ + [ThiS protein]  (cytosol)
   Genes: 1053180.3.5120.peg

11. Glycine oxidase, EC 1.4.3.19, 1.4.3.3
   Glycine + H2O + O2 -> glyoxylate + Hydrogen peroxide + Ammonium  (cytosol)
   Genes: Bacillus_wiedmannii_BAG2X1_2__.RAST.CDS.5192

12. tRNA uracil 4-sulfurtransferase
   Adenylyl-[ThiS protein] + S-sulfanylcysteine-[IscS protein] + NADPH <-> AMP + HS-[IscS protein] + NADP+ + Thiocarboxy-[ThiS protein]  (cytosol)
   Genes: 1053180.3.922_21.peg

13. thiazole phosphate synthesis
   ATP + L-cysteine + 1-deoxy-D-xylulose 5-phosphate + L-tyrosine -> 4-Hydroxy-benzyl alcohol + 4-Methyl-5-(2-phosphoethyl)-thiazole + L-alanine + AMP + CO2 + H2O + H+ + Diphosphate  (cytosol)
   Genes: Bacillus_wiedmannii_BAG2X1_2__.RAST.CDS.5191 and Bacillus_wiedmannii_BAG2X1_2__.RAST.CDS.5189 and unknown gene and Bacillus_wiedmannii_BAG2X1_2__.RAST.CDS.5190 and (Bacillus_wiedmannii_BAG2X1_2__.RAST.CDS.1189 or Bacillus_wiedmannii_BAG2X1_2__.RAST.CDS.1156) and unknown gene

14. Thiamin Pyrophosphokinase (Ec 2.7.6.2)
   ATP + Thiamin -> AMP + H+ + Thiamine diphosphate  (cytosol)
   Genes: Bacillus_wiedmannii_BAG2X1_2__.RAST.CDS.1744

15. thiaminase, EC 3.5.99.2
   H2O + Thiamin -> 4-Amino-5-hydroxymethyl-2-methylpyrimidine + 4-Methyl-5-(2-hydroxyethyl)-thiazole + H+  (cytosol)
   Genes: Bacillus_wiedmannii_BAG2X1_2__.RAST.CDS.3242 or Bacillus_wiedmannii_BAG2X1_2__.RAST.CDS.3239

16. hydroxyethylthiazole kinase, EC 2.7.1.50
   4-Methyl-5-(2-hydroxyethyl)-thiazole + ATP -> 4-Methyl-5-(2-phosphoethyl)-thiazole + ADP + H+  (cytosol)
   Genes: Bacillus_wiedmannii_BAG2X1_2__.RAST.CDS.5494

Genes: Bacillus_wiedmannii_BAG2X1_2__.RAST.CDS.355, 1053180.3.348_16.peg, 1053180.3.5120.peg, 1053180.3.5122.peg, Bacillus_wiedmannii_BAG2X1_2__.RAST.CDS.5192, Bacillus_wiedmannii_BAG2X1_2__.RAST.CDS.5494, Bacillus_wiedmannii_BAG2X1_2__.RAST.CDS.5188, 1053180.3.922_21.peg, Bacillus_wiedmannii_BAG2X1_2__.RAST.CDS.5191, Bacillus_wiedmannii_BAG2X1_2__.RAST.CDS.5189, Bacillus_wiedmannii_BAG2X1_2__.RAST.CDS.5190, Bacillus_wiedmannii_BAG2X1_2__.RAST.CDS.1189, Bacillus_wiedmannii_BAG2X1_2__.RAST.CDS.1156, Bacillus_wiedmannii_BAG2X1_2__.RAST.CDS.1744, Bacillus_wiedmannii_BAG2X1_2__.RAST.CDS.3242, Bacillus_wiedmannii_BAG2X1_2__.RAST.CDS.3239, Bacillus_wiedmannii_BAG2X1_2__.RAST.CDS.5493, 1053180.3.5422_5.peg

Subsystem: Thiamine metabolism